One subsystem of EMBL GEMs Vagococcus fluvialis bH819, a genome-scale metabolic model of Vagococcus fluvialis bH819: 4 reactions and 3 genes.
The model file names no subsystems; reactions are grouped by the subsystem or pathway that their identifiers have in BiGG, VMH, KEGG or MetaCyc, so a group may be only a fragment of its pathway.

reaction | equation | compartment | EC | gene rule | PMID
DCMP deaminase | DCMP + H+ + H2O <-> DUMP + Ammonium | cytosol | 3.5.4.12 | WP_086952310.1 | -
Pyrimidine-nucleoside phosphorylase (cytosine) | Cytosine + Alpha-D-Ribose 1-phosphate -> Cytidine + Phosphate | cytosol | 2.4.2.2 | WP_086951922.1 | -
ITP:cytidine 5'-phosphotransferase | Cytidine + ITP -> CMP + H+ + IDP | cytosol | 2.7.1.48 | WP_086950175.1 | -
Uridine kinase (ITP:Uridine) | ITP + Uridine -> H+ + IDP + UMP | cytosol | 2.7.1.48 | WP_086950175.1 | -

Subsystem: Pyrimidine metabolism